Path2Models BMID000000141378: Tryptophan metabolism
Organism: Finegoldia magna (strain ATCC 29328)
4 reactions and 2 genes.
The model assigns no subsystems; reactions are grouped by the KEGG pathway of their KEGG reaction, so a group may be only a fragment of its pathway. Arrows are two-way because the pipeline did not curate directions.

1. 5-hydroxyindoleacetaldehyde:oxygen oxidoreductase (MNXR274_i), EC 1.2.3.1
   H(+) + (5-hydroxyindol-3-yl)acetate + hydrogen peroxide ⇌ (5-hydroxyindol-3-yl)acetaldehyde + H2O + dioxygen  (intracellular)
   Genes: FMG_1327

2. 5-Hydroxyindoleacetaldehyde:NAD+ oxidoreductase (MNXR275_i), EC 1.2.1.3
   2 H(+) + NADH(2-) + (5-hydroxyindol-3-yl)acetate ⇌ (5-hydroxyindol-3-yl)acetaldehyde + H2O + NAD(+)  (intracellular)
   Genes: FMG_1327

3. Indole-3-acetaldehyde:NAD+ oxidoreductase (MNXR654_i), EC 1.2.1.3
   H2O + indole-3-acetaldehyde + NAD(+) ⇌ 2 H(+) + NADH(2-) + indole-3-acetate  (intracellular)
   Genes: FMG_1327

4. (S)-3-Hydroxybutanoyl-CoA hydro-lyase (MNXR1863_i), EC 4.2.1.-, 4.2.1.116, 4.2.1.17, 4.2.1.55
   H2O + crotonoyl-CoA(4-) ⇌ (S)-3-hydroxybutanoyl-CoA(4-)  (intracellular)
   Genes: MetaCyc_GJ6M_71_MONOMER

Genes: FMG_1327, MetaCyc_GJ6M_71_MONOMER